One subsystem of AGORA2 Escherichia coli IAI1, a genome-scale metabolic model of Escherichia coli IAI1, version 2.01: 4 reactions and 6 genes.

- Adenine + 5-Phospho-alpha-D-ribose 1-diphosphate → AMP + Diphosphate in the cytosol. Adenine Phosphoribosyltransferase (EC 2.4.2.7, 2.4.2.8), encoded by WP_000127356.1 or ECIAI1_RS02355. Rhea 16612; KEGG R00190; MetaNetX MNXR95482.
- Guanine + 5-Phospho-alpha-D-ribose 1-diphosphate → GMP + Diphosphate in the cytosol. Guanine Phosphoribosyltransferase (EC 2.4.2.22, 2.4.2.7, 2.4.2.8), encoded by ECIAI1_RS00635 or ECIAI1_RS01360. Rhea 25427; KEGG R01229; MetaNetX MNXR100409.
- Hypoxanthine + 5-Phospho-alpha-D-ribose 1-diphosphate → IMP + Diphosphate in the cytosol. Hypoxanthine Phosphoribosyltransferase (Hypoxanthine) (EC 2.4.2.8), encoded by ECIAI1_RS00635. Rhea 17976; KEGG R01132; MetaNetX MNXR100752.
- 5-Phospho-alpha-D-ribose 1-diphosphate + uracil → Diphosphate + UMP in the cytosol. uracil phosphoribosyltransferase (EC 2.4.2.9), encoded by (WP_001295473.1 or ECIAI1_RS12860) and unknown gene. KEGG R00966; MetaNetX MNXR105142.

Subsystem: Nucleotide salvage pathway